Drug metabolism - cytochrome P450 in Gardnerella vaginalis
Subsystem of 2702.525 (emmamglass/bacterialvaginosis_interactions), a genome-scale metabolic model of Gardnerella vaginalis. It holds 4 reactions and 2 genes.
The model file names no subsystems; reactions are grouped by the subsystem or pathway that their identifiers have in BiGG, VMH, KEGG or MetaCyc, so a group may be only a fragment of its pathway.
The model names genes by KEGG entries, such as abs:AZOBR_p1130155. These are probably homologs, not this organism's own genes.

1. 4-Glutathionyl Cyclophosphamide Hydrolase (rxn11808_c), EC 2.5.1.18
   Aldophosphamide + GSH <=> 4-Glutathionyl cyclophosphamide + H2O  (cytosol)
   Genes: abs:AZOBR_p1130155

2. 2-phenyl-1,3-propanediol monocarbamate:NAD+ oxidoreductase (rxn11834_c), EC 1.1.1.1
   2-Phenyl-1,3-propanediol monocarbamate + NAD <=> 3-Carbamoyl-2-phenylpropionaldehyde + NADH + H+  (cytosol)
   Genes: gvg:HMPREF0421_20841

3. 4-hydroxy-5-phenyltetrahydro-1,3-oxazin-2-one:NAD+ oxidoreductase (rxn11838_c), EC 1.1.1.1
   4-Hydroxy-5-phenyltetrahydro-1,3-oxazin-2-one + NAD => 5-Phenyl-1,3-oxazinane-2,4-dione + NADH + H+  (cytosol)
   Genes: gvg:HMPREF0421_20841

4. alcophosphamide:NAD+ oxidoreductase (rxn11809_c), EC 1.1.1.1
   NADH + H+ + Aldophosphamide <=> Alcophosphamide + NAD  (cytosol)
   Genes: gvg:HMPREF0421_20841

Genes: abs:AZOBR_p1130155, gvg:HMPREF0421_20841